Cardiolipin Biosynthesis CL(22:5(4Z,7Z,10Z,13Z,16Z)/20:4(5Z,8Z,11Z,14Z)/22:6(4Z,7Z,10Z,13Z,16Z,19Z)/22:6(4Z,7Z,10Z,13Z,16Z,19Z)) (SMP0072391, PW073407)

Organism: Mus musculus
Category: Metabolic

Summary
Cardiolipin (CL) is an important component of the inner mitochondrial membrane where it constitutes about 20% of the total lipid composition. It is essential for the optimal function of numerous enzymes that are involved in mitochondrial energy metabolism (Wikipedia). Cardiolipin biosynthesis occurs mainly in the mitochondria, but there also exists an alternative synthesis route for CDP-diacylglycerol that takes place in the endoplasmic reticulum. This second route may supplement this pathway. All membrane-localized enzymes are coloured dark green in the image. First, dihydroxyacetone phosphate (or glycerone phosphate) from glycolysis is used by the cytosolic enzyme glycerol-3-phosphate dehydrogenase [NAD(+)] to synthesize sn-glycerol 3-phosphate. Second, the mitochondrial outer membrane enzyme glycerol-3-phosphate acyltransferase esterifies an acyl-group to the sn-1 position of sn-glycerol 3-phosphate to form 1-acyl-sn-glycerol 3-phosphate (lysophosphatidic acid or LPA). Third, the enzyme 1-acyl-sn-glycerol-3-phosphate acyltransferase converts LPA into phosphatidic acid (PA or 1,2-diacyl-sn-glycerol 3-phosphate) by esterifying an acyl-group to the sn-2 position of the glycerol backbone. PA is then transferred to the inner mitochondrial membrane to continue cardiolipin synthesis. Fourth, magnesium-dependent phosphatidate cytidylyltransferase catalyzes the conversion of PA into CDP-diacylglycerol. Fifth, CDP-diacylglycerol--glycerol-3-phosphate 3-phosphatidyltransferase synthesizes phosphatidylglycerophosphate (PGP). Sixth, phosphatidylglycerophosphatase and protein-tyrosine phosphatase dephosphorylates PGP to form phosphatidylglycerol (PG). Last, cardiolipin synthase catalyzes the synthesis of cardiolipin by transferring a phosphatidyl group from a second CDP-diacylglycerol to PG. It requires a divalent metal cation cofactor.

Proteins
Glycerol-3-phosphate acyltransferase 1, mitochondrial (Gpam, Q61586); Phosphatidylglycerophosphatase and protein-tyrosine phosphatase 1 (Ptpmt1, Q66GT5); CDP-diacylglycerol--glycerol-3-phosphate 3-phosphatidyltransferase, mitochondrial (Pgs1, Q8BHF7); Phosphatidate cytidylyltransferase 2 (Cds2, Q99L43); 1-acyl-sn-glycerol-3-phosphate acyltransferase epsilon (Agpat5, Q9D1E8); Cardiolipin synthase (CMP-forming) (Crls1, Q80ZM8); Glycerol-3-phosphate dehydrogenase [NAD(+)], cytoplasmic (Gpd1, P13707)

Metabolites
Arachidonyl-CoA; CDP-DG(22:5(4Z,7Z,10Z,13Z,16Z)/20:4(5Z,8Z,11Z,14Z)); CDP-DG(22:6(4Z,7Z,10Z,13Z,16Z,19Z)/22:6(4Z,7Z,10Z,13Z,16Z,19Z)); CL(22:5(4Z,7Z,10Z,13Z,16Z)/20:4(5Z,8Z,11Z,14Z)/22:6(4Z,7Z,10Z,13Z,16Z,19Z)/22:6(4Z,7Z,10Z,13Z,16Z,19Z)); Coenzyme A; Cytidine monophosphate; Cytidine triphosphate; Dihydroxyacetone phosphate; Glycerol 3-phosphate; Hydrogen Ion; LPA(22:5(4Z,7Z,10Z,13Z,16Z)/0:0); NAD; NADH; Osbondoyl-CoA; PA(22:5(4Z,7Z,10Z,13Z,16Z)/20:4(5Z,8Z,11Z,14Z)); PG(22:5(4Z,7Z,10Z,13Z,16Z)/20:4(5Z,8Z,11Z,14Z)); PGP(22:5(4Z,7Z,10Z,13Z,16Z)/20:4(5Z,8Z,11Z,14Z)); Phosphate; Pyrophosphate; Water

Steps
1. NADH + Dihydroxyacetone phosphate + Hydrogen Ion => NAD + Glycerol 3-phosphate; catalyst: Glycerol-3-phosphate dehydrogenase [NAD(+)], cytoplasmic (Gpd1)
2. Osbondoyl-CoA + Glycerol 3-phosphate => Coenzyme A + LPA(22:5(4Z,7Z,10Z,13Z,16Z)/0:0); catalyst: Glycerol-3-phosphate acyltransferase 1, mitochondrial (Gpam)
3. Arachidonyl-CoA + LPA(22:5(4Z,7Z,10Z,13Z,16Z)/0:0) => Coenzyme A + PA(22:5(4Z,7Z,10Z,13Z,16Z)/20:4(5Z,8Z,11Z,14Z)); catalyst: 1-acyl-sn-glycerol-3-phosphate acyltransferase epsilon (Agpat5)
4. Transport: PA(22:5(4Z,7Z,10Z,13Z,16Z)/20:4(5Z,8Z,11Z,14Z)) [Mitochondrial Outer Membrane] => PA(22:5(4Z,7Z,10Z,13Z,16Z)/20:4(5Z,8Z,11Z,14Z)) [Mitochondrial Inner Membrane]
5. Cytidine triphosphate + PA(22:5(4Z,7Z,10Z,13Z,16Z)/20:4(5Z,8Z,11Z,14Z)) => CDP-DG(22:5(4Z,7Z,10Z,13Z,16Z)/20:4(5Z,8Z,11Z,14Z)) + Pyrophosphate; catalyst: Phosphatidate cytidylyltransferase 2 (Cds2); EC 2.7.7.41
6. CDP-DG(22:5(4Z,7Z,10Z,13Z,16Z)/20:4(5Z,8Z,11Z,14Z)) + Glycerol 3-phosphate => Cytidine monophosphate + PGP(22:5(4Z,7Z,10Z,13Z,16Z)/20:4(5Z,8Z,11Z,14Z)); catalyst: CDP-diacylglycerol--glycerol-3-phosphate 3-phosphatidyltransferase, mitochondrial (Pgs1); EC 2.7.8.5
7. Water + PGP(22:5(4Z,7Z,10Z,13Z,16Z)/20:4(5Z,8Z,11Z,14Z)) => PG(22:5(4Z,7Z,10Z,13Z,16Z)/20:4(5Z,8Z,11Z,14Z)) + Phosphate; catalyst: Phosphatidylglycerophosphatase and protein-tyrosine phosphatase 1 (Ptpmt1)
8. PG(22:5(4Z,7Z,10Z,13Z,16Z)/20:4(5Z,8Z,11Z,14Z)) + CDP-DG(22:6(4Z,7Z,10Z,13Z,16Z,19Z)/22:6(4Z,7Z,10Z,13Z,16Z,19Z)) => Cytidine monophosphate + CL(22:5(4Z,7Z,10Z,13Z,16Z)/20:4(5Z,8Z,11Z,14Z)/22:6(4Z,7Z,10Z,13Z,16Z,19Z)/22:6(4Z,7Z,10Z,13Z,16Z,19Z)); catalyst: Cardiolipin synthase (CMP-forming) (Crls1)

Linked pathways
Glycolysis via Dihydroxyacetone phosphate